Aminobenzoate degradation in Gardnerella vaginalis
Subsystem of 2702.148 (emmamglass/Gardnerella_Pangenome), a genome-scale metabolic model of Gardnerella vaginalis. It holds 4 reactions and 4 genes.
The model file names no subsystems; reactions are grouped by the subsystem or pathway that their identifiers have in BiGG, VMH, KEGG or MetaCyc, so a group may be only a fragment of its pathway.
Gene identifiers with a prefix, such as phr:C6569_00880, appear to be sequence matches in KEGG and can belong to other species.

reaction | equation | compartment | EC | gene rule | PMID
rxn03969_c: vanillin:NAD oxidoreductase | Vanillin + H2O + NAD ⇌ Vanillate + NADH + 2 H+ | cytosol | 1.2.1.67 | phr:C6569_00880 | -
rxn03869_c: Acylamide aminohydrolase | Benzamide + H2O → NH3 + Benzoate | cytosol | 3.5.1.4 | vei:Veis_0353 or lagg:B0E33_10030 | -
rxn31962_c: nitrosobenzene:NADP+ oxidoreductase | Nitrobenzol + NADPH + H+ ⇌ Nitrosobenzene + H2O + NADP | cytosol | 1.7.1.- | ag:AAK26512 | -
rxn32220_c: hydroxylaminobenzene:NADP+ oxidoreductase | NADPH + H+ + Nitrosobenzene ⇌ N-Hydroxyarylamine + NADP | cytosol | 1.7.1.- | ag:AAK26512 | -